Pathway: Metabolic pathways - Chlamydia trachomatis RC-L2(s)/3 (part 2 of 3)
KEGG pathway ctrw01100
Organism: Chlamydia trachomatis RC-L2(s)/3 (Prokaryotes > Bacteria > Chlamydiota > Chlamydia)
Projected from a reference pathway through KEGG orthologs, so not all of it need apply to this organism.

## Riboflavin biosynthesis, plants and bacteria, GTP => riboflavin/FMN/FAD (module M00125, partly present)
(4) 5-Amino-6-(5'-phospho-D-ribitylamino)uracil <=> 5-Amino-6-(1-D-ribitylamino)uracil. Reaction R07280. No gene is listed for this step.
(5) New starting compound: D-Ribulose 5-phosphate <=> L-3,4-Dihydroxybutan-2-one 4-phosphate. D-Ribulose 5-phosphate <=> L-3,4-Dihydroxybutan-2-one 4-phosphate + Formate (R07281, EC 4.1.99.12). Catalysed by 3,4-dihydroxy 2-butanone 4-phosphate synthase / GTP cyclohydrolase II: CTRC3_03905.
(6) 5-Amino-6-(1-D-ribitylamino)uracil + L-3,4-Dihydroxybutan-2-one 4-phosphate <=> 6,7-Dimethyl-8-(D-ribityl)lumazine. 5-Amino-6-(1-D-ribitylamino)uracil + L-3,4-Dihydroxybutan-2-one 4-phosphate <=> 6,7-Dimethyl-8-(D-ribityl)lumazine + 2 H2O + Orthophosphate (R04457, EC 2.5.1.78). Catalysed by 6,7-dimethyl-8-ribityllumazine synthase: ribH (CTRC3_03910).
(7) 6,7-Dimethyl-8-(D-ribityl)lumazine <=> Riboflavin. 2 6,7-Dimethyl-8-(D-ribityl)lumazine <=> Riboflavin + 5-Amino-6-(1-D-ribitylamino)uracil (R00066, EC 2.5.1.9). Catalysed by riboflavin synthase: CTRC3_02140.
(8) Riboflavin <=> FMN. ATP + Riboflavin <=> ADP + FMN (R00549, EC 2.7.1.26). Catalysed by riboflavin kinase / FMN adenylyltransferase: CTRC3_00485.
(9) FMN <=> FAD. ATP + FMN <=> Diphosphate + FAD (R00161, EC 2.7.7.2). Catalysed by riboflavin kinase / FMN adenylyltransferase: CTRC3_00485.

## KDO2-lipid A biosynthesis, Raetz pathway, LpxL-LpxM type (module M00060, partly present)
(1) UDP-N-acetyl-alpha-D-glucosamine <=> UDP-3-O-(3-hydroxytetradecanoyl)-N-acetylglucosamine. (3R)-3-Hydroxytetradecanoyl-[acyl-carrier protein] + UDP-N-acetyl-alpha-D-glucosamine <=> Acyl-carrier protein + UDP-3-O-(3-hydroxytetradecanoyl)-N-acetylglucosamine (R04567, EC 2.3.1.129). Catalysed by UDP-N-acetylglucosamine acyltransferase: CTRC3_02830.
(2) UDP-3-O-(3-hydroxytetradecanoyl)-N-acetylglucosamine <=> UDP-3-O-(3-hydroxytetradecanoyl)-D-glucosamine. UDP-3-O-(3-hydroxytetradecanoyl)-N-acetylglucosamine + H2O <=> UDP-3-O-(3-hydroxytetradecanoyl)-D-glucosamine + Acetate (R04587, EC 3.5.1.108). Catalysed by UDP-3-O-[3-hydroxymyristoyl] N-acetylglucosamine deacetylase: lpxC (CTRC3_02840).
(3) UDP-3-O-(3-hydroxytetradecanoyl)-D-glucosamine <=> UDP-2,3-bis(3-hydroxytetradecanoyl)glucosamine. UDP-3-O-(3-hydroxytetradecanoyl)-D-glucosamine + (3R)-3-Hydroxytetradecanoyl-[acyl-carrier protein] <=> UDP-2,3-bis(3-hydroxytetradecanoyl)glucosamine + Acyl-carrier protein (R04550, EC 2.3.1.191). Catalysed by UDP-3-O-[3-hydroxymyristoyl] glucosamine N-acyltransferase: lpxD (CTRC3_01270).
(4) UDP-2,3-bis(3-hydroxytetradecanoyl)glucosamine <=> Lipid X. Reaction R04549. No gene is listed for this step.
(5) UDP-2,3-bis(3-hydroxytetradecanoyl)glucosamine + Lipid X <=> Lipid A disaccharide. UDP-2,3-bis(3-hydroxytetradecanoyl)glucosamine + Lipid X <=> UDP + Lipid A disaccharide (R04606, EC 2.4.1.182). Catalysed by lipid-A-disaccharide synthase: lpxB (CTRC3_02170).
(6) Lipid A disaccharide <=> 2,3,2'3'-Tetrakis(3-hydroxytetradecanoyl)-D-glucosaminyl-1,6-beta-D-glucosamine 1,4'-bisphosphate. ATP + Lipid A disaccharide <=> ADP + 2,3,2'3'-Tetrakis(3-hydroxytetradecanoyl)-D-glucosaminyl-1,6-beta-D-glucosamine 1,4'-bisphosphate (R04657, EC 2.7.1.130). Catalysed by tetraacyldisaccharide 4'-kinase: lpxK (CTRC3_02125).
(7) 2,3,2'3'-Tetrakis(3-hydroxytetradecanoyl)-D-glucosaminyl-1,6-beta-D-glucosamine 1,4'-bisphosphate <=> 3-Deoxy-D-manno-octulosonyl-lipid IV(A). 2,3,2'3'-Tetrakis(3-hydroxytetradecanoyl)-D-glucosaminyl-1,6-beta-D-glucosamine 1,4'-bisphosphate + CMP-3-deoxy-D-manno-octulosonate <=> 3-Deoxy-D-manno-octulosonyl-lipid IV(A) + CMP (R04658, EC 2.4.99.12). Catalysed by 3-deoxy-D-manno-octulosonic-acid transferase: CTRC3_01090.
(8) 3-Deoxy-D-manno-octulosonyl-lipid IV(A) <=> KDO2-lipid IVA. 3-Deoxy-D-manno-octulosonyl-lipid IV(A) + CMP-3-deoxy-D-manno-octulosonate <=> KDO2-lipid IVA + CMP (R05074, EC 2.4.99.13). Catalysed by 3-deoxy-D-manno-octulosonic-acid transferase: CTRC3_01090.
(9) KDO2-lipid IVA <=> Lauroyl-KDO2-lipid IV(A). Dodecanoyl-[acyl-carrier protein] + KDO2-lipid IVA <=> Lauroyl-KDO2-lipid IV(A) + Acyl-carrier protein (R05146, EC 2.3.1.241). Catalysed by Kdo2-lipid IVA lauroyltransferase/acyltransferase: CTRC3_00055.
(10) Lauroyl-KDO2-lipid IV(A) <=> KDO2-lipid A. Reaction R05075. No gene is listed for this step.

## Gluconeogenesis, oxaloacetate => fructose-6P (module M00003, partly present)
(1) Oxaloacetate <=> Phosphoenolpyruvate. GTP + Oxaloacetate <=> GDP + Phosphoenolpyruvate + CO2 (R00431, EC 4.1.1.32). Catalysed by phosphoenolpyruvate carboxykinase (GTP): CTRC3_03790. Alternatively: ITP + Oxaloacetate <=> IDP + Phosphoenolpyruvate + CO2 (R00726, EC 4.1.1.32). Catalysed by phosphoenolpyruvate carboxykinase (GTP): CTRC3_03790.
(2) Phosphoenolpyruvate <=> 2-Phospho-D-glycerate. Reaction R00658 (eno), as in step 5 of module M00002.
(3) 2-Phospho-D-glycerate <=> 3-Phospho-D-glycerate. Reaction R01518 (CTRC3_03855), as in step 4 of module M00002.
(4) 3-Phospho-D-glycerate <=> 3-Phospho-D-glyceroyl phosphate. Reaction R01512 (pgk), as in step 3 of module M00002.
(5) 3-Phospho-D-glyceroyl phosphate <=> D-Glyceraldehyde 3-phosphate. Reaction R01061 (CTRC3_02700), as in step 2 of module M00002.
(6) D-Glyceraldehyde 3-phosphate <=> Glycerone phosphate. Reaction R01015 (tpiA), as in step 1 of module M00002.
(7) Glycerone phosphate + D-Glyceraldehyde 3-phosphate <=> D-Fructose 1,6-bisphosphate. Reaction R01068 (CTRC3_01125), as in step 5 of module M00165.
(8) D-Fructose 1,6-bisphosphate <=> D-Fructose 6-phosphate. Reaction R00762. No gene is listed for this step.

## C5 isoprenoid biosynthesis, non-mevalonate pathway (module M00096, partly present)
(1) D-Glyceraldehyde 3-phosphate + Pyruvate <=> 1-Deoxy-D-xylulose 5-phosphate. Pyruvate + D-Glyceraldehyde 3-phosphate <=> 1-Deoxy-D-xylulose 5-phosphate + CO2 (R05636, EC 2.2.1.7). Catalysed by 1-deoxy-D-xylulose-5-phosphate synthase: CTRC3_01740.
(2) 1-Deoxy-D-xylulose 5-phosphate <=> 2-C-Methyl-D-erythritol 4-phosphate. 2-C-Methyl-D-erythritol 4-phosphate + NADP+ <=> 1-Deoxy-D-xylulose 5-phosphate + NADPH + H+ (R05688, EC 1.1.1.267). Catalysed by 1-deoxy-D-xylulose-5-phosphate reductoisomerase: CTRC3_00380.
(3) 2-C-Methyl-D-erythritol 4-phosphate <=> 4-(Cytidine 5'-diphospho)-2-C-methyl-D-erythritol. 2-C-Methyl-D-erythritol 4-phosphate + CTP <=> 4-(Cytidine 5'-diphospho)-2-C-methyl-D-erythritol + Diphosphate (R05633, EC 2.7.7.60). Catalysed by 2-C-methyl-D-erythritol 4-phosphate cytidylyltransferase: ispD (CTRC3_02455).
(4) 4-(Cytidine 5'-diphospho)-2-C-methyl-D-erythritol <=> 2-Phospho-4-(cytidine 5'-diphospho)-2-C-methyl-D-erythritol. 4-(Cytidine 5'-diphospho)-2-C-methyl-D-erythritol + ATP <=> 2-Phospho-4-(cytidine 5'-diphospho)-2-C-methyl-D-erythritol + ADP (R05634, EC 2.7.1.148). Catalysed by 4-diphosphocytidyl-2-C-methyl-D-erythritol kinase: CTRC3_04305.
(5) 2-Phospho-4-(cytidine 5'-diphospho)-2-C-methyl-D-erythritol <=> 2-C-Methyl-D-erythritol 2,4-cyclodiphosphate. 2-Phospho-4-(cytidine 5'-diphospho)-2-C-methyl-D-erythritol <=> 2-C-Methyl-D-erythritol 2,4-cyclodiphosphate + CMP (R05637, EC 4.6.1.12). Catalysed by 2-C-methyl-D-erythritol 2,4-cyclodiphosphate synthase: ispF (CTRC3_02300).
(6) 2-C-Methyl-D-erythritol 2,4-cyclodiphosphate <=> 1-Hydroxy-2-methyl-2-butenyl 4-diphosphate. 2-C-Methyl-D-erythritol 2,4-cyclodiphosphate + 2 Reduced ferredoxin <=> 1-Hydroxy-2-methyl-2-butenyl 4-diphosphate + H2O + 2 Oxidized ferredoxin (R08689, EC 1.17.7.1). Catalysed by (E)-4-hydroxy-3-methylbut-2-enyl-diphosphate synthase: CTRC3_00305. Alternatively: 1-Hydroxy-2-methyl-2-butenyl 4-diphosphate + H2O + Oxidized flavodoxin <=> 2-C-Methyl-D-erythritol 2,4-cyclodiphosphate + Reduced flavodoxin (R10859, EC 1.17.7.3). Catalysed by (E)-4-hydroxy-3-methylbut-2-enyl-diphosphate synthase: CTRC3_00305.
(7) 1-Hydroxy-2-methyl-2-butenyl 4-diphosphate <=> Isopentenyl diphosphate. 1-Hydroxy-2-methyl-2-butenyl 4-diphosphate + 2 Reduced ferredoxin + 2 H+ <=> Isopentenyl diphosphate + 2 Oxidized ferredoxin + H2O (R05884, EC 1.17.7.4). Catalysed by 4-hydroxy-3-methylbut-2-en-1-yl diphosphate reductase: ispH (CTRC3_04630).
(8) Isopentenyl diphosphate <=> Dimethylallyl diphosphate. Reaction R01123. No gene is listed for this step.

## Pimeloyl-ACP biosynthesis, BioC-BioH pathway, malonyl-ACP => pimeloyl-ACP (module M00572, partly present)
(1) Malonyl-[acyl-carrier protein] <=> Malonyl-[acp] methyl ester. Reaction R09543. No gene is listed for this step.
(2) Malonyl-[acp] methyl ester <=> 3-Ketoglutaryl-[acp] methyl ester. Malonyl-[acp] methyl ester + Malonyl-[acyl-carrier protein] <=> 3-Ketoglutaryl-[acp] methyl ester + CO2 + Acyl-carrier protein (R10115, EC 2.3.1.179). Catalysed by 3-oxoacyl-[acyl-carrier-protein] synthase II: CTRC3_04120.
(3) 3-Ketoglutaryl-[acp] methyl ester <=> 3-Hydroxyglutaryl-[acp] methyl ester. 3-Ketoglutaryl-[acp] methyl ester + NADPH + H+ <=> 3-Hydroxyglutaryl-[acp] methyl ester + NADP+ (R10116, EC 1.1.1.100). Catalysed by 3-oxoacyl-[acyl-carrier protein] reductase: fabG.
(4) 3-Hydroxyglutaryl-[acp] methyl ester <=> Enoylglutaryl-[acp] methyl ester. 3-Hydroxyglutaryl-[acp] methyl ester <=> Enoylglutaryl-[acp] methyl ester + H2O (R10117, EC 4.2.1.59). Catalysed by 3-hydroxyacyl-[acyl-carrier-protein] dehydratase: fabZ.
(5) Enoylglutaryl-[acp] methyl ester <=> Glutaryl-[acp] methyl ester. Enoylglutaryl-[acp] methyl ester + NADPH + H+ <=> Glutaryl-[acp] methyl ester + NADP+ (R10118, EC 1.3.1.10). Catalysed by enoyl-[acyl-carrier protein] reductase I: CTRC3_00545.
(6) Glutaryl-[acp] methyl ester <=> 3-Ketopimeloyl-[acp] methyl ester. Glutaryl-[acp] methyl ester + Malonyl-[acyl-carrier protein] <=> 3-Ketopimeloyl-[acp] methyl ester + CO2 + Acyl-carrier protein (R10119, EC 2.3.1.179). Catalysed by 3-oxoacyl-[acyl-carrier-protein] synthase II: CTRC3_04120.
(7) 3-Ketopimeloyl-[acp] methyl ester <=> 3-Hydroxypimeloyl-[acp] methyl ester. 3-Ketopimeloyl-[acp] methyl ester + NADPH + H+ <=> 3-Hydroxypimeloyl-[acp] methyl ester + NADP+ (R10120, EC 1.1.1.100). Catalysed by 3-oxoacyl-[acyl-carrier protein] reductase: fabG.
(8) 3-Hydroxypimeloyl-[acp] methyl ester <=> Enoylpimeloyl-[acp] methyl ester. 3-Hydroxypimeloyl-[acp] methyl ester <=> Enoylpimeloyl-[acp] methyl ester + H2O (R10121, EC 4.2.1.59). Catalysed by 3-hydroxyacyl-[acyl-carrier-protein] dehydratase: fabZ.
(9) Enoylpimeloyl-[acp] methyl ester <=> Pimeloyl-[acyl-carrier protein] methyl ester. Enoylpimeloyl-[acp] methyl ester + NADPH + H+ <=> Pimeloyl-[acyl-carrier protein] methyl ester + NADP+ (R10122, EC 1.3.1.10). Catalysed by enoyl-[acyl-carrier protein] reductase I: CTRC3_00545.
(10) Pimeloyl-[acyl-carrier protein] methyl ester <=> Pimeloyl-[acyl-carrier protein]. Reaction R09725. No gene is listed for this step.

## Heme biosynthesis, bacteria, glutamyl-tRNA => coproporphyrin III => heme (module M00926, partly present)
(1) L-Glutamyl-tRNA(Glu) <=> (S)-4-Amino-5-oxopentanoate. Reaction R04109 (hemA), as in step 2 of module M00121.
(2) (S)-4-Amino-5-oxopentanoate <=> 5-Aminolevulinate. Reaction R02272 (CTRC3_01100), as in step 3 of module M00121.
(3) 5-Aminolevulinate <=> Porphobilinogen. Reaction R00036 (CTRC3_03370), as in step 4 of module M00121.
(4) Porphobilinogen <=> Hydroxymethylbilane. Reaction R00084 (CTRC3_01555), as in step 5 of module M00121.
(5) Hydroxymethylbilane <=> Uroporphyrinogen III. Reaction R03165 (hemD), as in step 6 of module M00121.
(6) Uroporphyrinogen III <=> Coproporphyrinogen III. Reaction R03197 (hemE), as in step 7 of module M00121.
(7) Coproporphyrinogen III <=> Coproporphyrin III. Coproporphyrinogen III + 3 Oxygen <=> Coproporphyrin III + 3 Hydrogen peroxide (R04178, EC 1.3.3.15). Catalysed by protoporphyrinogen/coproporphyrinogen III oxidase: CTRC3_03985.
(8) Coproporphyrin III <=> Fe-coproporphyrin III. Fe-coproporphyrin III + 2 H+ <=> Coproporphyrin III + Fe2+ (R11329, EC 4.99.1.9). Catalysed by protoporphyrin/coproporphyrin ferrochelatase: hemH.
(9) Fe-coproporphyrin III <=> Heme. Reaction R11522. No gene is listed for this step.

## Lysine biosynthesis, DAP aminotransferase pathway, aspartate => lysine (module M00527, partly present)
(1) L-Aspartate <=> 4-Phospho-L-aspartate. ATP + L-Aspartate <=> ADP + 4-Phospho-L-aspartate (R00480, EC 2.7.2.4). Catalysed by aspartate kinase: CTRC3_01920.
(2) 4-Phospho-L-aspartate <=> L-Aspartate 4-semialdehyde. L-Aspartate 4-semialdehyde + Orthophosphate + NADP+ <=> 4-Phospho-L-aspartate + NADPH + H+ (R02291, EC 1.2.1.11). Catalysed by aspartate-semialdehyde dehydrogenase: CTRC3_01925.
(3) L-Aspartate 4-semialdehyde <=> (2S,4S)-4-Hydroxy-2,3,4,5-tetrahydrodipicolinate. L-Aspartate 4-semialdehyde + Pyruvate <=> (2S,4S)-4-Hydroxy-2,3,4,5-tetrahydrodipicolinate + H2O (R10147, EC 4.3.3.7). Catalysed by 4-hydroxy-tetrahydrodipicolinate synthase: CTRC3_01915.
(4) (2S,4S)-4-Hydroxy-2,3,4,5-tetrahydrodipicolinate <=> 2,3,4,5-Tetrahydrodipicolinate. 2,3,4,5-Tetrahydrodipicolinate + NAD+ + H2O <=> (2S,4S)-4-Hydroxy-2,3,4,5-tetrahydrodipicolinate + NADH + H+ (R04198, EC 1.17.1.8). Catalysed by 4-hydroxy-tetrahydrodipicolinate reductase: CTRC3_01930. Alternatively: 2,3,4,5-Tetrahydrodipicolinate + NADP+ + H2O <=> (2S,4S)-4-Hydroxy-2,3,4,5-tetrahydrodipicolinate + NADPH + H+ (R04199, EC 1.17.1.8). Catalysed by 4-hydroxy-tetrahydrodipicolinate reductase: CTRC3_01930.
(5) 2,3,4,5-Tetrahydrodipicolinate <=> LL-2,6-Diaminoheptanedioate. LL-2,6-Diaminoheptanedioate + 2-Oxoglutarate <=> 2,3,4,5-Tetrahydrodipicolinate + L-Glutamate + H2O (R07613, EC 2.6.1.83). Catalysed by LL-diaminopimelate aminotransferase: CTRC3_02060.
(6) LL-2,6-Diaminoheptanedioate <=> meso-2,6-Diaminoheptanedioate (R02735, EC 5.1.1.7). Catalysed by diaminopimelate epimerase: dapF (CTRC3_02275).
(7) meso-2,6-Diaminoheptanedioate <=> L-Lysine. Reaction R00451. No gene is listed for this step.

## Pyrimidine deoxyribonucleotide biosynthesis, UDP => dTTP (module M00938, partly present)
(1) UDP <=> dUDP. Reaction R02018 (CTRC3_04445, CTRC3_04450), as in step 7 of module M00053.
(2) dUDP <=> dUTP. Reaction R02331 (ndk), as in step 8 of module M00053.
(3) dUTP <=> dUMP. dUTP + H2O <=> dUMP + Diphosphate (R02100, EC 3.6.1.23). Catalysed by dUTP diphosphatase: dut (CTRC3_01520).
(4) dUMP <=> dTMP. Reaction R02101 or R06613. No gene is listed for this step.
(5) dTMP <=> dTDP. ATP + dTMP <=> ADP + dTDP (R02094, EC 2.7.4.9). Catalysed by dTMP kinase: tmk (CTRC3_00990).
(6) dTDP <=> dTTP. ATP + dTDP <=> ADP + dTTP (R02093, EC 2.7.4.6). Catalysed by nucleoside-diphosphate kinase: ndk.

## Citrate cycle, second carbon oxidation, 2-oxoglutarate => oxaloacetate (module M00011, partly present)
(1) 2-Oxoglutarate + Enzyme N6-(lipoyl)lysine => [Dihydrolipoyllysine-residue succinyltransferase] S-succinyldihydrolipoyllysine. 2-Oxoglutarate + Thiamin diphosphate <=> 3-Carboxy-1-hydroxypropyl-ThPP + CO2 (R00621, EC 1.2.4.2). Catalysed by 2-oxoglutarate dehydrogenase E1 component: sucA (CTRC3_00290). Then: 3-Carboxy-1-hydroxypropyl-ThPP + Enzyme N6-(lipoyl)lysine <=> [Dihydrolipoyllysine-residue succinyltransferase] S-succinyldihydrolipoyllysine + Thiamin diphosphate (R03316, EC 1.2.4.2). Catalysed by 2-oxoglutarate dehydrogenase E1 component: sucA. Alternatively: 2-Oxoglutarate + Enzyme N6-(lipoyl)lysine <=> [Dihydrolipoyllysine-residue succinyltransferase] S-succinyldihydrolipoyllysine + CO2 (R01700, EC 1.2.4.2). Catalysed by 2-oxoglutarate dehydrogenase E1 component: sucA.
(2) [Dihydrolipoyllysine-residue succinyltransferase] S-succinyldihydrolipoyllysine => Succinyl-CoA + Enzyme N6-(dihydrolipoyl)lysine. Succinyl-CoA + Enzyme N6-(dihydrolipoyl)lysine <=> CoA + [Dihydrolipoyllysine-residue succinyltransferase] S-succinyldihydrolipoyllysine (R02570, EC 2.3.1.61). Catalysed by 2-oxoglutarate dehydrogenase E2 component (dihydrolipoamide succinyltransferase): CTRC3_00295, CTRC3_02110.
(3) Enzyme N6-(dihydrolipoyl)lysine <=> Enzyme N6-(lipoyl)lysine. Enzyme N6-(dihydrolipoyl)lysine + NAD+ <=> Enzyme N6-(lipoyl)lysine + NADH + H+ (R07618, EC 1.8.1.4). Catalysed by dihydrolipoyl dehydrogenase: CTRC3_02960.
(4) Succinyl-CoA <=> Succinate. ATP + Succinate + CoA <=> ADP + Orthophosphate + Succinyl-CoA (R00405, EC 6.2.1.5). Catalysed by succinyl-CoA synthetase alpha subunit: CTRC3_04420; succinyl-CoA synthetase beta subunit: sucC (CTRC3_04415).
(5) Succinate <=> Fumarate. Quinone + Succinate <=> Hydroquinone + Fumarate (R02164, EC 1.3.5.1). Catalysed by succinate dehydrogenase flavoprotein subunit: sdhA (CTRC3_03140); succinate dehydrogenase iron-sulfur subunit: sdhB (CTRC3_03135); succinate dehydrogenase cytochrome b subunit: CTRC3_03145.
(6) Fumarate <=> (S)-Malate. Reaction R01082. No gene is listed for this step.
(7) (S)-Malate <=> Oxaloacetate. (S)-Malate + NAD+ <=> Oxaloacetate + NADH + H+ (R00342, EC 1.1.1.37). Catalysed by malate dehydrogenase: CTRC3_01990.

## Adenine ribonucleotide degradation, AMP => Urate (module M00958, partly present)
(1) AMP <=> IMP. Reaction R00181. No gene is listed for this step.
(2) IMP <=> Inosine. IMP + H2O <=> Inosine + Orthophosphate (R01126, EC 3.1.3.5). Catalysed by 5'/3'-nucleotidase: surE (CTRC3_01140).
(3) From the substrate of step 1: AMP <=> Adenosine. AMP + H2O <=> Adenosine + Orthophosphate (R00183, EC 3.1.3.5). Catalysed by 5'/3'-nucleotidase: surE.
(4) Adenosine <=> Inosine. Adenosine + H2O <=> Inosine + Ammonia (R01560, EC 3.5.4.4). Catalysed by purine-nucleoside/S-methyl-5'-thioadenosine phosphorylase / adenosine deaminase: CTRC3_00300.
(5) Inosine <=> Hypoxanthine. Inosine + Orthophosphate <=> Hypoxanthine + alpha-D-Ribose 1-phosphate (R01863, EC 2.4.2.1). Catalysed by purine-nucleoside/S-methyl-5'-thioadenosine phosphorylase / adenosine deaminase: CTRC3_00300.
(6) Hypoxanthine <=> Xanthine. Reaction R01768 or R01769. No gene is listed for this step.
(7) Xanthine <=> Urate. Reaction R02103 or R02107. No gene is listed for this step.

## C10-C20 isoprenoid biosynthesis, bacteria (module M00364, partly present)
(1) Dimethylallyl diphosphate + Isopentenyl diphosphate <=> Geranyl diphosphate. Dimethylallyl diphosphate + Isopentenyl diphosphate <=> Diphosphate + Geranyl diphosphate (R01658, EC 2.5.1.1). Catalysed by geranylgeranyl diphosphate synthase, type II: CTRC3_03345.
(2) Geranyl diphosphate + Isopentenyl diphosphate <=> trans,trans-Farnesyl diphosphate. Geranyl diphosphate + Isopentenyl diphosphate <=> Diphosphate + trans,trans-Farnesyl diphosphate (R02003, EC 2.5.1.10). Catalysed by geranylgeranyl diphosphate synthase, type II: CTRC3_03345.
(3) trans,trans-Farnesyl diphosphate + Isopentenyl diphosphate <=> Geranylgeranyl diphosphate. trans,trans-Farnesyl diphosphate + Isopentenyl diphosphate <=> Diphosphate + Geranylgeranyl diphosphate (R02061, EC 2.5.1.29). Catalysed by geranylgeranyl diphosphate synthase, type II: CTRC3_03345.

## CMP-KDO biosynthesis, ribulose-5P => CMP-KDO (module M00063, partly present)
(1) D-Ribulose 5-phosphate <=> D-Arabinose 5-phosphate. D-Arabinose 5-phosphate <=> D-Ribulose 5-phosphate (R01530, EC 5.3.1.13). Catalysed by arabinose-5-phosphate isomerase: CTRC3_02105.
(2) D-Arabinose 5-phosphate <=> 3-Deoxy-D-manno-octulosonate 8-phosphate. 3-Deoxy-D-manno-octulosonate 8-phosphate + Orthophosphate <=> Phosphoenolpyruvate + D-Arabinose 5-phosphate + H2O (R03254, EC 2.5.1.55). Catalysed by 2-dehydro-3-deoxyphosphooctonate aldolase (KDO 8-P synthase): CTRC3_03495.
(3) 3-Deoxy-D-manno-octulosonate 8-phosphate <=> 3-Deoxy-D-manno-octulosonate. Reaction R03350. No gene is listed for this step.
(4) 3-Deoxy-D-manno-octulosonate <=> CMP-3-deoxy-D-manno-octulosonate. CTP + 3-Deoxy-D-manno-octulosonate <=> Diphosphate + CMP-3-deoxy-D-manno-octulosonate (R03351, EC 2.7.7.38). Catalysed by 3-deoxy-manno-octulosonate cytidylyltransferase (CMP-KDO synthetase): CTRC3_00960.

## C1-unit interconversion, prokaryotes (module M00140, partly present)
(1) Tetrahydrofolate <=> 5,10-Methylenetetrahydrofolate. 5,10-Methylenetetrahydrofolate + Glycine + H2O <=> Tetrahydrofolate + L-Serine (R00945, EC 2.1.2.1). Catalysed by glycine hydroxymethyltransferase: CTRC3_02285.
(2) 5,10-Methylenetetrahydrofolate <=> 5,10-Methenyltetrahydrofolate. 5,10-Methylenetetrahydrofolate + NADP+ <=> 5,10-Methenyltetrahydrofolate + NADPH (R01220, EC 1.5.1.5). Catalysed by methylenetetrahydrofolate dehydrogenase (NADP+) / methenyltetrahydrofolate cyclohydrolase: CTRC3_00415.
(3) 5,10-Methenyltetrahydrofolate <=> 10-Formyltetrahydrofolate. 5,10-Methenyltetrahydrofolate + H2O <=> 10-Formyltetrahydrofolate + H+ (R01655, EC 3.5.4.9). Catalysed by methylenetetrahydrofolate dehydrogenase (NADP+) / methenyltetrahydrofolate cyclohydrolase: CTRC3_00415.
(4) 10-Formyltetrahydrofolate <=> Tetrahydrofolate. Reaction R00943. No gene is listed for this step.

## Adenine ribonucleotide biosynthesis, IMP => ADP,ATP (module M00049, partly present)
(1) IMP <=> N6-(1,2-Dicarboxyethyl)-AMP. Reaction R01135. No gene is listed for this step.
(2) N6-(1,2-Dicarboxyethyl)-AMP <=> AMP. Reaction R01083. No gene is listed for this step.
(3) AMP <=> ADP. ATP + AMP <=> 2 ADP (R00127, EC 2.7.4.3). Catalysed by adenylate kinase: adk (CTRC3_00680).
(4) ADP <=> ATP. ATP + NDP <=> ADP + Nucleoside triphosphate (R00331, EC 2.7.4.6). Catalysed by nucleoside-diphosphate kinase: ndk.

## Guanine ribonucleotide biosynthesis, IMP => GDP,GTP (module M00050, partly present)
(1) IMP <=> Xanthosine 5'-phosphate. Reaction R01130. No gene is listed for this step.
(2) Xanthosine 5'-phosphate <=> GMP. Reaction R01230 or R01231. No gene is listed for this step.
(3) GMP <=> GDP. ATP + GMP <=> ADP + GDP (R00332, EC 2.7.4.8). Catalysed by guanylate kinase: gmk (CTRC3_00160).
(4) GDP <=> GTP. ATP + GDP <=> ADP + GTP (R00330, EC 2.7.4.6). Catalysed by nucleoside-diphosphate kinase: ndk.

## Triacylglycerol biosynthesis (module M00089, partly present)
(1) sn-Glycerol 3-phosphate <=> 1-Acyl-sn-glycerol 3-phosphate. sn-Glycerol 3-phosphate + Acyl-CoA <=> 1-Acyl-sn-glycerol 3-phosphate + CoA (R00851, EC 2.3.1.15). Catalysed by glycerol-3-phosphate O-acyltransferase: CTRC3_04325.
(2) 1-Acyl-sn-glycerol 3-phosphate <=> Phosphatidate. Phosphatidate + CoA <=> 1-Acyl-sn-glycerol 3-phosphate + Acyl-CoA (R02241, EC 2.3.1.51). Catalysed by 1-acyl-sn-glycerol-3-phosphate acyltransferase: CTRC3_02410, CTRC3_04150.
(3) Phosphatidate <=> 1,2-Diacyl-sn-glycerol. Reaction R02239. No gene is listed for this step.
(4) 1,2-Diacyl-sn-glycerol <=> Triacylglycerol. Reaction R02251. No gene is listed for this step.

## Lipoic acid biosynthesis, plants and bacteria, octanoyl-ACP => dihydrolipoyl-E2/H (module M00881, partly present)
(1) Octanoyl-[acp] <=> [Lipoyl-carrier protein E2]-N6-octanoyl-L-lysine. Reaction R12427. No gene is listed for this step.
(2) [Lipoyl-carrier protein E2]-N6-octanoyl-L-lysine <=> Enzyme N6-(dihydrolipoyl)lysine. [Lipoyl-carrier protein E2]-N6-octanoyl-L-lysine + [Fe-S] cluster scaffold protein carrying a [4Fe-4S]2+ cluster + 2 S-Adenosyl-L-methionine + 2 Reduced [2Fe-2S] ferredoxin + 8 H+ <=> Enzyme N6-(dihydrolipoyl)lysine + [Fe-S] cluster scaffold protein + 2 Hydrogen sulfide + 4 Fe2+ + 2 L-Methionine + 2 5'-Deoxyadenosine + 2 Oxidized [2Fe-2S] ferredoxin (R12423, EC 2.8.1.8). Catalysed by lipoyl synthase: CTRC3_02965.
(3) From the substrate of step 1: Octanoyl-[acp] <=> [Glycine cleavage system H]-N6-octanoyl-L-lysine. Reaction R12428. No gene is listed for this step.
(4) [Glycine cleavage system H]-N6-octanoyl-L-lysine <=> Dihydrolipoylprotein. [Glycine cleavage system H]-N6-octanoyl-L-lysine + [Fe-S] cluster scaffold protein carrying a [4Fe-4S]2+ cluster + 2 S-Adenosyl-L-methionine + 2 Reduced [2Fe-2S] ferredoxin + 8 H+ <=> Dihydrolipoylprotein + [Fe-S] cluster scaffold protein + 2 Hydrogen sulfide + 4 Fe2+ + 2 L-Methionine + 2 5'-Deoxyadenosine + 2 Oxidized [2Fe-2S] ferredoxin (R12424, EC 2.8.1.8). Catalysed by lipoyl synthase: CTRC3_02965.

## Guanine ribonucleotide degradation, GMP => Urate (module M00959, partly present)
(1) GMP <=> Guanosine. GMP + H2O <=> Guanosine + Orthophosphate (R01227, EC 3.1.3.5). Catalysed by 5'/3'-nucleotidase: surE.
(2) Guanosine <=> Guanine. Guanosine + Orthophosphate <=> Guanine + alpha-D-Ribose 1-phosphate (R02147, EC 2.4.2.1). Catalysed by purine-nucleoside/S-methyl-5'-thioadenosine phosphorylase / adenosine deaminase: CTRC3_00300.
(3) Guanine <=> Xanthine. Reaction R01676. No gene is listed for this step.
(4) Xanthine <=> Urate. Reaction R02103 or R02107. No gene is listed for this step.

## Further reactions
5'-Methylthioadenosine <=> S-Methyl-5-thio-D-ribose 1-phosphate. 5'-Methylthioadenosine + Orthophosphate <=> Adenine + S-Methyl-5-thio-D-ribose 1-phosphate (R01402, EC 2.4.2.28). Catalysed by purine-nucleoside/S-methyl-5'-thioadenosine phosphorylase / adenosine deaminase: CTRC3_00300.
trans-Anhydromevalonate 5-phosphate <=> Isopentenyl phosphate. trans-Anhydromevalonate 5-phosphate <=> Isopentenyl phosphate + CO2 (R12895, EC 4.1.1.126). Catalysed by flavin prenyltransferase: CTRC3_01150.
D-Fructose 6-phosphate <=> D-Fructose 1,6-bisphosphate. ATP + D-Fructose 6-phosphate <=> ADP + D-Fructose 1,6-bisphosphate (R00756, EC 2.7.1.11). Catalysed by 6-phosphofructokinase 1: CTRC3_01075.
Glycine <=> Ammonia. Glycine + Tetrahydrofolate + NAD+ <=> 5,10-Methylenetetrahydrofolate + Ammonia + CO2 + NADH + H+ (R01221, EC 1.4.1.27). Catalysed by dihydrolipoyl dehydrogenase: CTRC3_02960; glycine cleavage system H protein: CTRC3_01470.
Demethylmenaquinol <=> Menaquinol. Demethylmenaquinol + S-Adenosyl-L-methionine <=> Menaquinol + S-Adenosyl-L-homocysteine (R09736, EC 2.1.1.163). Catalysed by demethylmenaquinone methyltransferase / 2-methoxy-6-polyprenyl-1,4-benzoquinol methylase: ubiE (CTRC3_02265).
4-Hydroxybenzoate + all-trans-Polyprenyl diphosphate <=> 4-Hydroxy-3-polyprenylbenzoate. all-trans-Polyprenyl diphosphate + 4-Hydroxybenzoate <=> 4-Hydroxy-3-polyprenylbenzoate + Diphosphate (R05000, EC 2.5.1.39). Catalysed by 4-hydroxybenzoate polyprenyltransferase: ubiA (CTRC3_01145).
4-Hydroxy-3-polyprenylbenzoate <=> 2-Polyprenylphenol. 2-Polyprenylphenol + CO2 <=> 4-Hydroxy-3-polyprenylbenzoate (R04985, EC 4.1.1.98). Catalysed by flavin prenyltransferase: CTRC3_01150.
2-Methoxy-6-all-trans-polyprenyl-1,4-benzoquinol <=> 5-Methoxy-2-methyl-3-(all-trans-polyprenyl)benzene-1,4-diol. S-Adenosyl-L-methionine + 2-Methoxy-6-all-trans-polyprenyl-1,4-benzoquinol <=> S-Adenosyl-L-homocysteine + 5-Methoxy-2-methyl-3-(all-trans-polyprenyl)benzene-1,4-diol (R09737, EC 2.1.1.201). Catalysed by demethylmenaquinone methyltransferase / 2-methoxy-6-polyprenyl-1,4-benzoquinol methylase: ubiE.
4-Methyl-2-oxopentanoate + Thiamin diphosphate <=> 3-Methyl-1-hydroxybutyl-ThPP + CO2 (R07601, EC 1.2.4.4). Catalysed by 2-oxoisovalerate dehydrogenase E1 component: CTRC3_01790.
3-Methyl-1-hydroxybutyl-ThPP + Enzyme N6-(lipoyl)lysine <=> [Dihydrolipoyllysine-residue (2-methylpropanoyl)transferase] S-(3-methylbutanoyl)dihydrolipoyllysine + Thiamin diphosphate (R07602, EC 1.2.4.4). Catalysed by 2-oxoisovalerate dehydrogenase E1 component: CTRC3_01790.
D-Mannose 6-phosphate <=> D-Mannose 1-phosphate (R01818, EC 5.4.2.8). Catalysed by phosphomannomutase: CTRC3_01535.
Oxaloacetate <=> L-Aspartate. L-Aspartate + 2-Oxoglutarate <=> Oxaloacetate + L-Glutamate (R00355, EC 2.6.1.1). Catalysed by aspartate aminotransferase: CTRC3_03390.
Anthraniloyl-CoA <=> 2-Methylquinolin-4-ol. Anthraniloyl-CoA + 2 Malonyl-CoA <=> 2-Methylquinolin-4-ol + 3 CO2 + 3 CoA (R12049, EC 2.3.1.-). Catalysed by acyl carrier protein: acpP (CTRC3_01235).
Indoleglycerol phosphate <=> Indole. Indoleglycerol phosphate <=> Indole + D-Glyceraldehyde 3-phosphate (R02340, EC 4.2.1.20). Catalysed by tryptophan synthase alpha chain: CTRC3_00910; tryptophan synthase beta chain: CTRC3_00905.
Pimeloyl-[acyl-carrier protein] <=> 8-Amino-7-oxononanoate. Pimeloyl-[acyl-carrier protein] + L-Alanine <=> 8-Amino-7-oxononanoate + Acyl-carrier protein + CO2 (R10124, EC 2.3.1.47). Catalysed by 8-amino-7-oxononanoate synthase: CTRC3_04160.
Pimeloyl-CoA <=> 8-Amino-7-oxononanoate. Pimeloyl-CoA + L-Alanine <=> 8-Amino-7-oxononanoate + CoA + CO2 (R03210, EC 2.3.1.47). Catalysed by 8-amino-7-oxononanoate synthase: CTRC3_04160.
Starch <=> Maltodextrin. Starch + n H2O <=> (n+1) Maltodextrin (R11261, EC 3.2.1.68). Catalysed by isoamylase: CTRC3_00220.
3-[(1-Carboxyvinyl)oxy]benzoate <=> 6-Amino-6-deoxyfutalosine. S-Adenosyl-L-methionine + 3-[(1-Carboxyvinyl)oxy]benzoate + H2O <=> 6-Amino-6-deoxyfutalosine + L-Methionine + HCO3- (R10667, EC 2.5.1.120). Catalysed by aminodeoxyfutalosine synthase: CTRC3_02255.
Dehypoxanthine futalosine <=> Cyclic dehypoxanthine futalosine. Dehypoxanthine futalosine + S-Adenosyl-L-methionine <=> Cyclic dehypoxanthine futalosine + 5'-Deoxyadenosine + L-Methionine (R08588, EC 1.21.98.1). Catalysed by cyclic dehypoxanthinyl futalosine synthase: CTRC3_04105.
Indoleglycerol phosphate <=> L-Tryptophan. L-Serine + Indoleglycerol phosphate <=> L-Tryptophan + D-Glyceraldehyde 3-phosphate + H2O (R02722, EC 4.2.1.20). Catalysed by tryptophan synthase alpha chain: CTRC3_00910; tryptophan synthase beta chain: CTRC3_00905.
(2R)-3-Sulfolactate <=> 3-Sulfopyruvate. (2R)-3-Sulfolactate + NAD+ <=> 3-Sulfopyruvate + NADH + H+ (R07136, EC 1.1.1.37). Catalysed by malate dehydrogenase: CTRC3_01990.
